Linoleate metabolism in Homo sapiens
Subsystem of ecModel_batch (SysBioChalmers/EnzymeConstrained_humanModels), a genome-scale metabolic model of Homo sapiens. It holds 97 reactions and 18 genes.

- 13(S)-HPODE + H+ + NADPH => pmet_HMR_2441 in the cytosol. (arm), encoded by PRDX6 or GPX8 or GPX4 or GPX2 or GPX3 or GPX1.
- 1.3275e-08 prot_P30041 [extracellular] + pmet_HMR_2441 [cytosol] => 13(S)-HODE [cytosol] + H2O [cytosol] + NADP+ [cytosol]. (No1), encoded by PRDX6.
- 4.1459e-07 prot_Q8TED1 [extracellular] + pmet_HMR_2441 [cytosol] => 13(S)-HODE [cytosol] + H2O [cytosol] + NADP+ [cytosol]. (No2), encoded by GPX8.
- 3.0525e-06 prot_P36969 [extracellular] + pmet_HMR_2441 [cytosol] => 13(S)-HODE [cytosol] + H2O [cytosol] + NADP+ [cytosol]. (No3), encoded by GPX4.
- 4.1459e-07 prot_P18283 [extracellular] + pmet_HMR_2441 [cytosol] => 13(S)-HODE [cytosol] + H2O [cytosol] + NADP+ [cytosol]. (No4), encoded by GPX2.
- 4.1459e-07 prot_P22352 [extracellular] + pmet_HMR_2441 [cytosol] => 13(S)-HODE [cytosol] + H2O [cytosol] + NADP+ [cytosol]. (No5), encoded by GPX3.
- 4.1459e-07 prot_P07203 [extracellular] + pmet_HMR_2441 [cytosol] => 13(S)-HODE [cytosol] + H2O [cytosol] + NADP+ [cytosol]. (No6), encoded by GPX1.
- H+ + linoleate + NADPH + O2 => pmet_HMR_2455 in the cytosol. (arm), encoded by CYP2D6 or CYP3A5 or CYP1B1 or CYP2S1 or CYP4F12 or CYP2B6.
- pmet_HMR_2455 [cytosol] + 2.1786e-05 prot_P10635 [extracellular] => 9(10)-EpOME [cytosol] + H2O [cytosol] + NADP+ [cytosol]. (No1), encoded by CYP2D6.
- 9(10)-EpOME [cytosol] + H2O [cytosol] + 0.00020745 prot_P07099 [extracellular] => 9,10-hydroxyoctadec-12(Z)-enoate [cytosol]. (No1), encoded by EPHX1.
- 9,10-hydroxyoctadec-12(Z)-enoate [cytosol] + 0.00020745 prot_P07099 [extracellular] => 9(10)-EpOME [cytosol] + H2O [cytosol]. (reversible) (No1), encoded by EPHX1.
- 9,10-hydroxyoctadec-12(Z)-enoate + UDP-glucuronate => pmet_HMR_2463_REV in the cytosol. (reversible) (arm), encoded by UGT1A6 or UGT1A1 or ENSG00000242366 or UGT1A10 or UGT1A4.
- 1.9399e-07 prot_P19224 [extracellular] + pmet_HMR_2463_REV [cytosol] => 10-hydroxy-octadec-(12Z)-enoate-9-beta-D-glucuronide [cytosol] + H+ [cytosol] + UDP [cytosol]. (reversible) (No1), encoded by UGT1A6.
- 10-hydroxy-octadec-(12Z)-enoate-9-beta-D-glucuronide + H+ + UDP => pmet_HMR_2463 in the cytosol. (arm), encoded by UGT1A6 or UGT1A1 or ENSG00000242366 or UGT1A10 or UGT1A4.
- pmet_HMR_2463 [cytosol] + 1.9399e-07 prot_P19224 [extracellular] => 9,10-hydroxyoctadec-12(Z)-enoate [cytosol] + UDP-glucuronate [cytosol]. (No1), encoded by UGT1A6.
- 12,13-hydroxyoctadec-9(z)-enoate + UDP-glucuronate => pmet_HMR_2467 in the cytosol. (arm), encoded by UGT1A6 or UGT1A1 or ENSG00000242366 or UGT1A10 or UGT1A4.
- 1.9399e-07 prot_P19224 [extracellular] + pmet_HMR_2467 [cytosol] => 12-hydroxy-13-O-D-glucuronoside-octadec-(9Z)-enoate [cytosol] + H+ [cytosol] + UDP [cytosol]. (No1), encoded by UGT1A6.
- 12-hydroxy-13-O-D-glucuronoside-octadec-(9Z)-enoate + H+ + UDP => pmet_HMR_2467_REV in the cytosol. (reversible) (arm), encoded by UGT1A6 or UGT1A1 or ENSG00000242366 or UGT1A10 or UGT1A4.
- 1.9399e-07 prot_P19224 [extracellular] + pmet_HMR_2467_REV [cytosol] => 12,13-hydroxyoctadec-9(z)-enoate [cytosol] + UDP-glucuronate [cytosol]. (reversible) (No1), encoded by UGT1A6.
- 12,13-hydroxyoctadec-9(z)-enoate + UDP-glucuronate => pmet_HMR_2469 in the cytosol. (arm), encoded by UGT1A6 or UGT1A1 or ENSG00000242366 or UGT1A10 or UGT1A4.
- 1.9399e-07 prot_P19224 [extracellular] + pmet_HMR_2469 [cytosol] => 12-O-D-glucuronoside-13-hydroxyoctadec-(9Z)-enoate [cytosol] + H+ [cytosol] + UDP [cytosol]. (No1), encoded by UGT1A6.
- 12-O-D-glucuronoside-13-hydroxyoctadec-(9Z)-enoate + H+ + UDP => pmet_HMR_2469_REV in the cytosol. (reversible) (arm), encoded by UGT1A6 or UGT1A1 or ENSG00000242366 or UGT1A10 or UGT1A4.
- 1.9399e-07 prot_P19224 [extracellular] + pmet_HMR_2469_REV [cytosol] => 12,13-hydroxyoctadec-9(z)-enoate [cytosol] + UDP-glucuronate [cytosol]. (reversible) (No1), encoded by UGT1A6.
- 12,13-hydroxyoctadec-9(z)-enoate [cytosol] + 0.00020745 prot_P07099 [extracellular] => 12(13)-EpOME [cytosol] + H2O [cytosol]. (reversible) (No1), encoded by EPHX1.
- 12(13)-EpOME [cytosol] + H2O [cytosol] + 0.00020745 prot_P07099 [extracellular] => 12,13-hydroxyoctadec-9(z)-enoate [cytosol]. (No1), encoded by EPHX1.
- 1.9399e-07 prot_P22309 [extracellular] + pmet_HMR_2469_REV [cytosol] => 12,13-hydroxyoctadec-9(z)-enoate [cytosol] + UDP-glucuronate [cytosol]. (reversible) (No2), encoded by UGT1A1.
- 1.9399e-07 prot_Q9HAW9 [extracellular] + pmet_HMR_2469_REV [cytosol] => 12,13-hydroxyoctadec-9(z)-enoate [cytosol] + UDP-glucuronate [cytosol]. (reversible) (No3), encoded by ENSG00000242366.
- 1.9399e-07 prot_Q9HAW8 [extracellular] + pmet_HMR_2469_REV [cytosol] => 12,13-hydroxyoctadec-9(z)-enoate [cytosol] + UDP-glucuronate [cytosol]. (reversible) (No4), encoded by UGT1A10.
- 1.9399e-07 prot_P22310 [extracellular] + pmet_HMR_2469_REV [cytosol] => 12,13-hydroxyoctadec-9(z)-enoate [cytosol] + UDP-glucuronate [cytosol]. (reversible) (No5), encoded by UGT1A4.
- 1.9399e-07 prot_P22309 [extracellular] + pmet_HMR_2469 [cytosol] => 12-O-D-glucuronoside-13-hydroxyoctadec-(9Z)-enoate [cytosol] + H+ [cytosol] + UDP [cytosol]. (No2), encoded by UGT1A1.
- 1.9399e-07 prot_Q9HAW9 [extracellular] + pmet_HMR_2469 [cytosol] => 12-O-D-glucuronoside-13-hydroxyoctadec-(9Z)-enoate [cytosol] + H+ [cytosol] + UDP [cytosol]. (No3), encoded by ENSG00000242366.
- 1.9399e-07 prot_Q9HAW8 [extracellular] + pmet_HMR_2469 [cytosol] => 12-O-D-glucuronoside-13-hydroxyoctadec-(9Z)-enoate [cytosol] + H+ [cytosol] + UDP [cytosol]. (No4), encoded by UGT1A10.
- 1.9399e-07 prot_P22310 [extracellular] + pmet_HMR_2469 [cytosol] => 12-O-D-glucuronoside-13-hydroxyoctadec-(9Z)-enoate [cytosol] + H+ [cytosol] + UDP [cytosol]. (No5), encoded by UGT1A4.
- 1.9399e-07 prot_P22309 [extracellular] + pmet_HMR_2467_REV [cytosol] => 12,13-hydroxyoctadec-9(z)-enoate [cytosol] + UDP-glucuronate [cytosol]. (reversible) (No2), encoded by UGT1A1.
- 1.9399e-07 prot_Q9HAW9 [extracellular] + pmet_HMR_2467_REV [cytosol] => 12,13-hydroxyoctadec-9(z)-enoate [cytosol] + UDP-glucuronate [cytosol]. (reversible) (No3), encoded by ENSG00000242366.
- 1.9399e-07 prot_Q9HAW8 [extracellular] + pmet_HMR_2467_REV [cytosol] => 12,13-hydroxyoctadec-9(z)-enoate [cytosol] + UDP-glucuronate [cytosol]. (reversible) (No4), encoded by UGT1A10.
- 1.9399e-07 prot_P22310 [extracellular] + pmet_HMR_2467_REV [cytosol] => 12,13-hydroxyoctadec-9(z)-enoate [cytosol] + UDP-glucuronate [cytosol]. (reversible) (No5), encoded by UGT1A4.
- 1.9399e-07 prot_P22309 [extracellular] + pmet_HMR_2467 [cytosol] => 12-hydroxy-13-O-D-glucuronoside-octadec-(9Z)-enoate [cytosol] + H+ [cytosol] + UDP [cytosol]. (No2), encoded by UGT1A1.
- 1.9399e-07 prot_Q9HAW9 [extracellular] + pmet_HMR_2467 [cytosol] => 12-hydroxy-13-O-D-glucuronoside-octadec-(9Z)-enoate [cytosol] + H+ [cytosol] + UDP [cytosol]. (No3), encoded by ENSG00000242366.
- 1.9399e-07 prot_Q9HAW8 [extracellular] + pmet_HMR_2467 [cytosol] => 12-hydroxy-13-O-D-glucuronoside-octadec-(9Z)-enoate [cytosol] + H+ [cytosol] + UDP [cytosol]. (No4), encoded by UGT1A10.
- 1.9399e-07 prot_P22310 [extracellular] + pmet_HMR_2467 [cytosol] => 12-hydroxy-13-O-D-glucuronoside-octadec-(9Z)-enoate [cytosol] + H+ [cytosol] + UDP [cytosol]. (No5), encoded by UGT1A4.
- pmet_HMR_2463 [cytosol] + 1.9399e-07 prot_P22309 [extracellular] => 9,10-hydroxyoctadec-12(Z)-enoate [cytosol] + UDP-glucuronate [cytosol]. (No2), encoded by UGT1A1.
- pmet_HMR_2463 [cytosol] + 1.9399e-07 prot_Q9HAW9 [extracellular] => 9,10-hydroxyoctadec-12(Z)-enoate [cytosol] + UDP-glucuronate [cytosol]. (No3), encoded by ENSG00000242366.
- pmet_HMR_2463 [cytosol] + 1.9399e-07 prot_Q9HAW8 [extracellular] => 9,10-hydroxyoctadec-12(Z)-enoate [cytosol] + UDP-glucuronate [cytosol]. (No4), encoded by UGT1A10.
- pmet_HMR_2463 [cytosol] + 1.9399e-07 prot_P22310 [extracellular] => 9,10-hydroxyoctadec-12(Z)-enoate [cytosol] + UDP-glucuronate [cytosol]. (No5), encoded by UGT1A4.
- 1.9399e-07 prot_P22309 [extracellular] + pmet_HMR_2463_REV [cytosol] => 10-hydroxy-octadec-(12Z)-enoate-9-beta-D-glucuronide [cytosol] + H+ [cytosol] + UDP [cytosol]. (reversible) (No2), encoded by UGT1A1.
- 1.9399e-07 prot_Q9HAW9 [extracellular] + pmet_HMR_2463_REV [cytosol] => 10-hydroxy-octadec-(12Z)-enoate-9-beta-D-glucuronide [cytosol] + H+ [cytosol] + UDP [cytosol]. (reversible) (No3), encoded by ENSG00000242366.
- 1.9399e-07 prot_Q9HAW8 [extracellular] + pmet_HMR_2463_REV [cytosol] => 10-hydroxy-octadec-(12Z)-enoate-9-beta-D-glucuronide [cytosol] + H+ [cytosol] + UDP [cytosol]. (reversible) (No4), encoded by UGT1A10.
- 1.9399e-07 prot_P22310 [extracellular] + pmet_HMR_2463_REV [cytosol] => 10-hydroxy-octadec-(12Z)-enoate-9-beta-D-glucuronide [cytosol] + H+ [cytosol] + UDP [cytosol]. (reversible) (No5), encoded by UGT1A4.
- pmet_HMR_2455 [cytosol] + 2.1786e-05 prot_P20815 [extracellular] => 9(10)-EpOME [cytosol] + H2O [cytosol] + NADP+ [cytosol]. (No2), encoded by CYP3A5.
- 2.1786e-05 prot_Q16678 [extracellular] + pmet_HMR_2455 [cytosol] => 9(10)-EpOME [cytosol] + H2O [cytosol] + NADP+ [cytosol]. (No3), encoded by CYP1B1.
- pmet_HMR_2455 [cytosol] + 2.1786e-05 prot_Q96SQ9 [extracellular] => 9(10)-EpOME [cytosol] + H2O [cytosol] + NADP+ [cytosol]. (No4), encoded by CYP2S1.
- pmet_HMR_2455 [cytosol] + 2.1786e-05 prot_Q9HCS2 [extracellular] => 9(10)-EpOME [cytosol] + H2O [cytosol] + NADP+ [cytosol]. (No5), encoded by CYP4F12.
- pmet_HMR_2455 [cytosol] + 1.177e-05 prot_P20813 [extracellular] => 9(10)-EpOME [cytosol] + H2O [cytosol] + NADP+ [cytosol]. (No6), encoded by CYP2B6.
- H+ + linoleate + NADPH + O2 => pmet_HMR_2456 in the endoplasmic reticulum. (arm), encoded by CYP2D6 or CYP3A5 or CYP1B1 or CYP2S1 or CYP4F12 or CYP2B6.
- 2.1786e-05 prot_P10635 [extracellular] + pmet_HMR_2456 [endoplasmic reticulum] => 9(10)-EpOME [endoplasmic reticulum] + H2O [endoplasmic reticulum] + NADP+ [endoplasmic reticulum]. (No1), encoded by CYP2D6.
- 9(10)-EpOME [endoplasmic reticulum] + H2O [endoplasmic reticulum] + 0.00020745 prot_P07099 [extracellular] => 9,10-hydroxyoctadec-12(Z)-enoate [endoplasmic reticulum]. (No1), encoded by EPHX1.
- 9,10-hydroxyoctadec-12(Z)-enoate + UDP-glucuronate => pmet_HMR_2464 in the endoplasmic reticulum. (arm), encoded by UGT1A6 or UGT1A1 or ENSG00000242366 or UGT1A10 or UGT1A4.
- 1.9399e-07 prot_P19224 [extracellular] + pmet_HMR_2464 [endoplasmic reticulum] => 10-hydroxy-octadec-(12Z)-enoate-9-beta-D-glucuronide [endoplasmic reticulum] + H+ [endoplasmic reticulum] + UDP [endoplasmic reticulum]. (No1), encoded by UGT1A6.
- 1.9399e-07 prot_P22309 [extracellular] + pmet_HMR_2464 [endoplasmic reticulum] => 10-hydroxy-octadec-(12Z)-enoate-9-beta-D-glucuronide [endoplasmic reticulum] + H+ [endoplasmic reticulum] + UDP [endoplasmic reticulum]. (No2), encoded by UGT1A1.
- 1.9399e-07 prot_Q9HAW9 [extracellular] + pmet_HMR_2464 [endoplasmic reticulum] => 10-hydroxy-octadec-(12Z)-enoate-9-beta-D-glucuronide [endoplasmic reticulum] + H+ [endoplasmic reticulum] + UDP [endoplasmic reticulum]. (No3), encoded by ENSG00000242366.
- 1.9399e-07 prot_Q9HAW8 [extracellular] + pmet_HMR_2464 [endoplasmic reticulum] => 10-hydroxy-octadec-(12Z)-enoate-9-beta-D-glucuronide [endoplasmic reticulum] + H+ [endoplasmic reticulum] + UDP [endoplasmic reticulum]. (No4), encoded by UGT1A10.
- 1.9399e-07 prot_P22310 [extracellular] + pmet_HMR_2464 [endoplasmic reticulum] => 10-hydroxy-octadec-(12Z)-enoate-9-beta-D-glucuronide [endoplasmic reticulum] + H+ [endoplasmic reticulum] + UDP [endoplasmic reticulum]. (No5), encoded by UGT1A4.
- 9,10-hydroxyoctadec-12(Z)-enoate [endoplasmic reticulum] + 0.00020745 prot_P07099 [extracellular] => 9(10)-EpOME [endoplasmic reticulum] + H2O [endoplasmic reticulum]. (reversible) (No1), encoded by EPHX1.
- 2.1786e-05 prot_P20815 [extracellular] + pmet_HMR_2456 [endoplasmic reticulum] => 9(10)-EpOME [endoplasmic reticulum] + H2O [endoplasmic reticulum] + NADP+ [endoplasmic reticulum]. (No2), encoded by CYP3A5.
- 2.1786e-05 prot_Q16678 [extracellular] + pmet_HMR_2456 [endoplasmic reticulum] => 9(10)-EpOME [endoplasmic reticulum] + H2O [endoplasmic reticulum] + NADP+ [endoplasmic reticulum]. (No3), encoded by CYP1B1.
- 2.1786e-05 prot_Q96SQ9 [extracellular] + pmet_HMR_2456 [endoplasmic reticulum] => 9(10)-EpOME [endoplasmic reticulum] + H2O [endoplasmic reticulum] + NADP+ [endoplasmic reticulum]. (No4), encoded by CYP2S1.
- 2.1786e-05 prot_Q9HCS2 [extracellular] + pmet_HMR_2456 [endoplasmic reticulum] => 9(10)-EpOME [endoplasmic reticulum] + H2O [endoplasmic reticulum] + NADP+ [endoplasmic reticulum]. (No5), encoded by CYP4F12.
- 1.177e-05 prot_P20813 [extracellular] + pmet_HMR_2456 [endoplasmic reticulum] => 9(10)-EpOME [endoplasmic reticulum] + H2O [endoplasmic reticulum] + NADP+ [endoplasmic reticulum]. (No6), encoded by CYP2B6.
- H+ + linoleate + NADPH + O2 => pmet_HMR_2457 in the cytosol. (arm), encoded by CYP2D6 or CYP3A5 or CYP1B1 or CYP2S1 or CYP4F12 or CYP2B6.
- 2.1786e-05 prot_P10635 [extracellular] + pmet_HMR_2457 [cytosol] => 12(13)-EpOME [cytosol] + H2O [cytosol] + NADP+ [cytosol]. (No1), encoded by CYP2D6.
- 2.1786e-05 prot_P20815 [extracellular] + pmet_HMR_2457 [cytosol] => 12(13)-EpOME [cytosol] + H2O [cytosol] + NADP+ [cytosol]. (No2), encoded by CYP3A5.
- 2.1786e-05 prot_Q16678 [extracellular] + pmet_HMR_2457 [cytosol] => 12(13)-EpOME [cytosol] + H2O [cytosol] + NADP+ [cytosol]. (No3), encoded by CYP1B1.
- 2.1786e-05 prot_Q96SQ9 [extracellular] + pmet_HMR_2457 [cytosol] => 12(13)-EpOME [cytosol] + H2O [cytosol] + NADP+ [cytosol]. (No4), encoded by CYP2S1.
- 2.1786e-05 prot_Q9HCS2 [extracellular] + pmet_HMR_2457 [cytosol] => 12(13)-EpOME [cytosol] + H2O [cytosol] + NADP+ [cytosol]. (No5), encoded by CYP4F12.
- 1.177e-05 prot_P20813 [extracellular] + pmet_HMR_2457 [cytosol] => 12(13)-EpOME [cytosol] + H2O [cytosol] + NADP+ [cytosol]. (No6), encoded by CYP2B6.
- H+ + linoleate + NADPH + O2 => pmet_HMR_2458 in the endoplasmic reticulum. (arm), encoded by CYP2D6 or CYP3A5 or CYP1B1 or CYP2S1 or CYP4F12 or CYP2B6.
- 2.1786e-05 prot_P10635 [extracellular] + pmet_HMR_2458 [endoplasmic reticulum] => 12(13)-EpOME [endoplasmic reticulum] + H2O [endoplasmic reticulum] + NADP+ [endoplasmic reticulum]. (No1), encoded by CYP2D6.
- 12(13)-EpOME [endoplasmic reticulum] + H2O [endoplasmic reticulum] + 0.00020745 prot_P07099 [extracellular] => 12,13-hydroxyoctadec-9(z)-enoate [endoplasmic reticulum]. (No1), encoded by EPHX1.
- 12,13-hydroxyoctadec-9(z)-enoate + UDP-glucuronate => pmet_HMR_2468 in the endoplasmic reticulum. (arm), encoded by UGT1A6 or UGT1A1 or ENSG00000242366 or UGT1A10 or UGT1A4.
- 1.9399e-07 prot_P19224 [extracellular] + pmet_HMR_2468 [endoplasmic reticulum] => 12-hydroxy-13-O-D-glucuronoside-octadec-(9Z)-enoate [endoplasmic reticulum] + H+ [endoplasmic reticulum] + UDP [endoplasmic reticulum]. (No1), encoded by UGT1A6.
- 1.9399e-07 prot_P22309 [extracellular] + pmet_HMR_2468 [endoplasmic reticulum] => 12-hydroxy-13-O-D-glucuronoside-octadec-(9Z)-enoate [endoplasmic reticulum] + H+ [endoplasmic reticulum] + UDP [endoplasmic reticulum]. (No2), encoded by UGT1A1.
- 1.9399e-07 prot_Q9HAW9 [extracellular] + pmet_HMR_2468 [endoplasmic reticulum] => 12-hydroxy-13-O-D-glucuronoside-octadec-(9Z)-enoate [endoplasmic reticulum] + H+ [endoplasmic reticulum] + UDP [endoplasmic reticulum]. (No3), encoded by ENSG00000242366.
- 1.9399e-07 prot_Q9HAW8 [extracellular] + pmet_HMR_2468 [endoplasmic reticulum] => 12-hydroxy-13-O-D-glucuronoside-octadec-(9Z)-enoate [endoplasmic reticulum] + H+ [endoplasmic reticulum] + UDP [endoplasmic reticulum]. (No4), encoded by UGT1A10.
- 1.9399e-07 prot_P22310 [extracellular] + pmet_HMR_2468 [endoplasmic reticulum] => 12-hydroxy-13-O-D-glucuronoside-octadec-(9Z)-enoate [endoplasmic reticulum] + H+ [endoplasmic reticulum] + UDP [endoplasmic reticulum]. (No5), encoded by UGT1A4.
- 12,13-hydroxyoctadec-9(z)-enoate + UDP-glucuronate => pmet_HMR_2470 in the endoplasmic reticulum. (arm), encoded by UGT1A6 or UGT1A1 or ENSG00000242366 or UGT1A10 or UGT1A4.
- 1.9399e-07 prot_P19224 [extracellular] + pmet_HMR_2470 [endoplasmic reticulum] => 12-O-D-glucuronoside-13-hydroxyoctadec-(9Z)-enoate [endoplasmic reticulum] + H+ [endoplasmic reticulum] + UDP [endoplasmic reticulum]. (No1), encoded by UGT1A6.
- 1.9399e-07 prot_P22309 [extracellular] + pmet_HMR_2470 [endoplasmic reticulum] => 12-O-D-glucuronoside-13-hydroxyoctadec-(9Z)-enoate [endoplasmic reticulum] + H+ [endoplasmic reticulum] + UDP [endoplasmic reticulum]. (No2), encoded by UGT1A1.
- 1.9399e-07 prot_Q9HAW9 [extracellular] + pmet_HMR_2470 [endoplasmic reticulum] => 12-O-D-glucuronoside-13-hydroxyoctadec-(9Z)-enoate [endoplasmic reticulum] + H+ [endoplasmic reticulum] + UDP [endoplasmic reticulum]. (No3), encoded by ENSG00000242366.
- 1.9399e-07 prot_Q9HAW8 [extracellular] + pmet_HMR_2470 [endoplasmic reticulum] => 12-O-D-glucuronoside-13-hydroxyoctadec-(9Z)-enoate [endoplasmic reticulum] + H+ [endoplasmic reticulum] + UDP [endoplasmic reticulum]. (No4), encoded by UGT1A10.
- 1.9399e-07 prot_P22310 [extracellular] + pmet_HMR_2470 [endoplasmic reticulum] => 12-O-D-glucuronoside-13-hydroxyoctadec-(9Z)-enoate [endoplasmic reticulum] + H+ [endoplasmic reticulum] + UDP [endoplasmic reticulum]. (No5), encoded by UGT1A4.
- 12,13-hydroxyoctadec-9(z)-enoate [endoplasmic reticulum] + 0.00020745 prot_P07099 [extracellular] => 12(13)-EpOME [endoplasmic reticulum] + H2O [endoplasmic reticulum]. (reversible) (No1), encoded by EPHX1.
- 2.1786e-05 prot_P20815 [extracellular] + pmet_HMR_2458 [endoplasmic reticulum] => 12(13)-EpOME [endoplasmic reticulum] + H2O [endoplasmic reticulum] + NADP+ [endoplasmic reticulum]. (No2), encoded by CYP3A5.
- 2.1786e-05 prot_Q16678 [extracellular] + pmet_HMR_2458 [endoplasmic reticulum] => 12(13)-EpOME [endoplasmic reticulum] + H2O [endoplasmic reticulum] + NADP+ [endoplasmic reticulum]. (No3), encoded by CYP1B1.
- 2.1786e-05 prot_Q96SQ9 [extracellular] + pmet_HMR_2458 [endoplasmic reticulum] => 12(13)-EpOME [endoplasmic reticulum] + H2O [endoplasmic reticulum] + NADP+ [endoplasmic reticulum]. (No4), encoded by CYP2S1.
- 2.1786e-05 prot_Q9HCS2 [extracellular] + pmet_HMR_2458 [endoplasmic reticulum] => 12(13)-EpOME [endoplasmic reticulum] + H2O [endoplasmic reticulum] + NADP+ [endoplasmic reticulum]. (No5), encoded by CYP4F12.
- 1.177e-05 prot_P20813 [extracellular] + pmet_HMR_2458 [endoplasmic reticulum] => 12(13)-EpOME [endoplasmic reticulum] + H2O [endoplasmic reticulum] + NADP+ [endoplasmic reticulum]. (No6), encoded by CYP2B6.